4 hydroxyphenylacetate catabolism in an organism or community that the file does not name
Subsystem of W298_S161.asm1 (Gibbons-Lab/2023_cdiff_venturelli), a genome-scale metabolic model of an organism or community that the file does not name. It holds 5 reactions and 1 gene.
The model file names no subsystems; reactions are grouped by the subsystem or pathway that their identifiers have in BiGG, VMH, KEGG or MetaCyc, so a group may be only a fragment of its pathway.

1. 4 hydroxyphenylacetate 3 monooxygenase FADH2, EC 1.14.14.9
   4-Hydroxyphenylacetate + FADH2 + O2 -> 3-4-Dihydroxyphenylacetate + FAD + H2O  (cytosol)

2. 3 4 dihydroxyphenylacetate 2 3 dioxygenase, EC 1.13.11.15
   3-4-Dihydroxyphenylacetate + O2 -> 2-Hydroxy-5-carboxymethylmuconate-Semialdehyde + H+  (cytosol)

3. 4 carboxy 2 hydroxymuconate 6 semialdehyde dehydrogenase, EC 1.1.1.312, 1.2.1.60
   2-Hydroxy-5-carboxymethylmuconate-Semialdehyde + H2O + NAD+ -> 5-Carboxymethyl-2-hydroxymuconate + 2 H+ + NADH  (cytosol)

4. 5 carboxymethyl 2 hydroxymuconate delta isomerase, EC 5.3.3.10
   5-Carboxymethyl-2-hydroxymuconate -> 5-Carboxy-2-oxohept-3-enedioate  (cytosol)

5. 5 carboxy 2 oxohept 3 enedioate decarboxylation
   5-Carboxy-2-oxohept-3-enedioate + H+ -> 2-Hydroxyhepta-2-4-dienedioate + CO2  (cytosol)
   Genes: W298_S161_k141_22_37